SRR9220580.asm1 (Gibbons-Lab/2021_microbiome_course_data): Alternate Carbon and Nitrogen source, D Amino acids Metabolism
Organism: an organism or community that the file does not name
9 reactions and 2 genes.
The model file names no subsystems; reactions are grouped by the subsystem or pathway that their identifiers have in BiGG, VMH, KEGG or MetaCyc, so a group may be only a fragment of its pathway.

1. D Amino acid dehydrogenase  val D (DAAD12)
   FAD + H2O + D Valine + 2 H+ -> 3-Methyl-2-oxobutanoate + FADH2 + Ammonium  (cytosol)
   Genes: k141_720_29

2. D Amino acid dehydrogenase  arg D (DAAD2)
   D-Arginine + FAD + H2O -> 2-Oxoarginine + FADH2 + Ammonium  (cytosol)
   Genes: k141_720_29

3. D Amino acid dehydrogenase  orn D (DAAD5)
   FAD + H2O + D-Ornithine -> 5-Amino-2-oxopentanoate + FADH2 + Ammonium  (cytosol)
   Genes: k141_720_29

4. D Amino acid dehydrogenase  pro D (DAAD7)
   FAD + D-Proline -> 1-Pyrroline-2-carboxylate + FADH2  (cytosol)
   Genes: k141_720_29

5. Delta1 piperideine 2 carboxylate reductase (1P2CBXLR)
   1-Pyrroline-2-carboxylate + 2 H+ + NADPH -> NADP+ + L-Proline  (cytosol)

6. D Amino acid dehydrogenase  ser D (DAAD8)
   FAD + H2O + D-Serine -> FADH2 + Hydroxypyruvate + Ammonium  (cytosol)
   Genes: k141_720_29

7. Cysteine racemase (DLCYSR)
   L-Cysteine <-> D-Cysteine  (cytosol)
   Genes: k141_372_249

8. Methionine racemase (DLMETR)
   L-Methionine <-> D-Methionine  (cytosol)
   Genes: k141_372_249

9. D Amino acid dehydrogenase  D met (DAAD4)
   FAD + H2O + D-Methionine -> 2-keto-4-methylthiobutyrate + FADH2 + Ammonium  (cytosol)
   Genes: k141_720_29

Genes: k141_720_29, k141_372_249